NAD biosynthesis from 2-amino-3-carboxymuconate semialdehyde in an organism or community that the file does not name
Subsystem of GCA_000012845.1 (dienerlab/2026_strain_course), a genome-scale metabolic model of an organism or community that the file does not name. It holds 6 reactions and 3 genes.

1. ATP:nicotinamide-nucleotide adenylyltransferase, EC 2.7.7.18
   ATP + Nicotinamide ribonucleotide ⇌ NAD + PPi  (cytosol)
   Genes: CP000140_1_156

2. rxn02989
   2-Amino-3-carboxymuconate semialdehyde → H2O + Quinolinate  (cytosol)

3. Nicotinate-nucleotide:pyrophosphate phosphoribosyltransferase (carboxylating), EC 2.4.2.19
   H+ + PRPP + Quinolinate → CO2 + PPi + Nicotinate ribonucleotide  (cytosol)
   Genes: CP000140_1_2117

4. ATP:nicotinamide-nucleotide adenylyltransferase, EC 2.7.7.18
   ATP + Nicotinate ribonucleotide ⇌ PPi + Deamido-NAD  (cytosol)
   Genes: CP000140_1_156

5. deamido-NAD+:ammonia ligase (AMP-forming), EC 6.3.5.1
   ATP + NH3 + Deamido-NAD → 2 H+ + NAD + AMP + PPi  (cytosol)
   Genes: CP000140_1_324

6. Deamido-NAD+:L-glutamine amido-ligase (AMP-forming), EC 6.3.5.1
   H2O + ATP + L-Glutamine + Deamido-NAD → 2 H+ + NAD + AMP + L-Glutamate + PPi  (cytosol)
   Genes: CP000140_1_324

Genes: CP000140_1_156, CP000140_1_324, CP000140_1_2117